Prostaglandin biosynthesis in Homo sapiens
Subsystem of Generic genome-scale metabolic model of Homo sapiens (QuantitativeBiology/ai-hackathon-humangem), a genome-scale metabolic model of Homo sapiens. It holds 67 reactions and 48 genes.

1. Arachidonate:oxygen oxidoreductase (MAR01305), EC 1.14.99.1
   arachidonate + 2 O2 => prostaglandin G2  (endoplasmic reticulum)
   Genes: PTGS2 or PTGS1
   Evidence: PMID 4521806, 4776443

2. prostaglandin-endoperoxide synthase (prostaglandin G2) (MAR01307), EC 1.14.99.1
   H+ + NADPH + prostaglandin G2 => H2O + NADP+ + prostaglandin H2  (endoplasmic reticulum)
   Genes: PTGS2 or PTGS1
   Evidence: PMID 4514999

3. prostaglandin I2 synthase (prostaglandin H2) (MAR01308), EC 5.3.99.4
   prostaglandin H2 => prostaglandin I2  (endoplasmic reticulum)
   Genes: PTGIS
   Evidence: PMID 15115769

4. prostaglandin I2 hydrolysis (MAR01310)
   H2O + prostaglandin I2 => 6-oxo-prostaglandin F1alpha  (endoplasmic reticulum)
   Evidence: PMID 10534257

5. thromboxane A synthase (prostaglandin H2) (MAR01313), EC 5.3.99.5
   prostaglandin H2 => thromboxane A2  (endoplasmic reticulum)
   Genes: TBXAS1
   Evidence: PMID 7925341, 11465543

6. thromboxane A2 hydrolysis (MAR01315)
   H2O + thromboxane A2 => thromboxane B2  (endoplasmic reticulum)

7. NAD Dependent 11-Hydroxythromboxane B2 Dehydrogenase (MAR01317)
   11-dehydro-thromboxane B2 + H+ + NADH <=> NAD+ + thromboxane B2  (cytosol)

8. prostaglandin I2 hydrolysis (MAR01318)
   H2O + prostaglandin I2 => 6-oxo-prostaglandin F1alpha  (cytosol)

9. 6-oxo-prostaglandin E1 reduction (MAR01319)
   6-oxo-prostaglandin E1 + H+ + NADH <=> 6-oxo-prostaglandin F1alpha + NAD+  (cytosol)

10. 6-oxo-prostaglandin F1alpha reduction (MAR01320)
   6-oxo-prostaglandin F1alpha + 2 H+ + 2 NADH <=> H2O + 2 NAD+ + prostaglandin F1alpha  (cytosol)

11. scavenger receptor class F (prostaglandin A2) (MAR01321), EC 4.2.1.-
   H2O + prostaglandin A2 <=> prostaglandin E2  (cytosol)
   Genes: SCARF2
   Evidence: PMID 10200320, 234423

12. prostaglandin B2 hydrolysis (MAR01324)
   H2O + prostaglandin B2 <=> prostaglandin E2  (cytosol)
   Evidence: PMID 11447235

13. prostaglandin-PGE2-glyceryl ester hydrolysis (MAR01341), EC 3.1.-.-
   H2O + prostaglandin-PGE2-glyceryl ester <=> glycerol + H+ + prostaglandin E2  (cytosol)
   Evidence: PMID 11447235

14. prostaglandin-PGE2-1-glyceryl ester hydrolysis (MAR01342), EC 3.1.-.-
   H2O + prostaglandin-PGE2-1-glyceryl ester <=> glycerol + H+ + prostaglandin E2  (cytosol)
   Evidence: PMID 11447235

15. prostaglandin-PGE2-3-glyceryl ester hydrolysis (MAR01343), EC 3.1.-.-
   H2O + prostaglandin-PGE2-3-glyceryl ester <=> glycerol + H+ + prostaglandin E2  (cytosol)
   Evidence: PMID 11447235

16. fatty acid amide hydrolase (2-arachidonoylglycerol) (MAR01347), EC 3.5.1.99
   2-arachidonoylglycerol + H2O <=> arachidonate + glycerol + H+  (cytosol)
   Genes: FAAH
   Evidence: PMID 12023533, 11585048

17. fatty acylamide amidohydrolase (MAR01346), EC 3.5.1.99
   arachidonate + ethanolamine => anandamide + H2O  (cytosol)
   Genes: FAAH
   Evidence: PMID 11585048, 12023533, 12060782, 11585048

18. prostaglandin A2 to prostaglandin C2 conversion (MAR01322), EC 5.3.-.-
   prostaglandin A2 <=> prostaglandin C2  (cytosol)
   Evidence: PMID 234423

19. prostaglandin-A1 Delta-isomerase (prostaglandin B2) (MAR01323), EC 5.3.3.9
   prostaglandin B2 <=> prostaglandin C2  (cytosol)
   Evidence: PMID 234423

20. 15-keto-prostaglandin F2alpha reduction (MAR01328)
   15-keto-prostaglandin F2alpha + H+ + NADH <=> NAD+ + prostaglandin F2alpha  (cytosol)
   Genes: HPGD

21. prostaglandin-F synthase (prostaglandin F2alpha) (MAR01325), EC 1.1.1.188
   NAD+ + prostaglandin F2alpha => H+ + NADH + prostaglandin H2  (cytosol)

22. prostaglandin E synthase (prostaglandin H2) (MAR01312), EC 5.3.99.3
   prostaglandin H2 => prostaglandin E2  (cytosol)
   Genes: PTGES3 or PTGES2 or PTGES
   Evidence: PMID 10922363

23. prostaglandin-D synthase (prostaglandin H2) (MAR01330), EC 5.3.99.2
   prostaglandin H2 => prostaglandin D2  (cytosol)
   Genes: PTGDS or HPGDS

24. aldo-keto reductase (prostaglandin D2) (MAR01329), EC 1.1.1.188
   H+ + NADPH + prostaglandin D2 <=> NADP+ + prostaglandin F2alpha  (cytosol)
   Genes: AKR1C3

25. aldo-keto reductase (prostaglandin F2alpha) (MAR01326), EC 1.1.1.188
   NADP+ + prostaglandin F2alpha => H+ + NADPH + prostaglandin H2  (cytosol)
   Genes: AKR1C3
   Evidence: PMID 12543809, 7948008

26. thromboxane A synthase (12(S)-HHT) (MAR01339), EC 5.3.99.5
   12(S)-HHT + H+ + malonic-dialdehyde <=> prostaglandin H2  (cytosol)
   Genes: TBXAS1
   Evidence: PMID 6812567, 6440597, 11097184, 6440597

27. carbonyl reductase (NADPH) (prostaglandin F2alpha) (MAR01327), EC 1.1.1.184, 1.1.1.189
   NADP+ + prostaglandin F2alpha => H+ + NADPH + prostaglandin E2  (cytosol)
   Genes: DHRS4 or CBR1 or CBR3 or AKR1C3

28. prostaglandin D2 dehydration (prostaglandin J2) (MAR01332)
   prostaglandin D2 => H2O + prostaglandin J2  (cytosol)
   Evidence: PMID 6578214, 11786541

29. prostaglandin-F synthase (GSH) (MAR01367), EC 1.1.1.188, 2.5.1.18
   GSH + prostaglandin J2 <=> S-(PGJ2)-glutathione  (cytosol)
   Genes: MGST1 or GSTO2 or GSTP1 or MGST2 or GSTZ1 or GSTT2B or GSTM1 or GSTM5 or GSTM3 or MGST3 or PTGES or GSTO1 or HPGDS or GSTM4 or GSTA4 or GSTA3 or GSTA5 or AKR1C3 or GSTK1 or GSTM2 or GSTA1 or GSTA2
   Evidence: PMID 9755286, 9755286

30. delta-12-prostaglandin J2 to prostaglandin J2 conversion (MAR01373)
   delta-12-prostaglandin J2 <=> prostaglandin J2  (cytosol)

31. 15-deoxy-prostaglandin J2 hydrolysis (MAR01375)
   15-deoxy-prostaglandin J2 + H2O <=> prostaglandin J2  (cytosol)
   Evidence: PMID 10200320, 8521498, 11786541

32. prostaglandin D2 dehydration (15-deoxy-delta-12,14-PGD2) (MAR01334)
   prostaglandin D2 => 15-deoxy-delta-12,14-PGD2 + H2O  (cytosol)
   Evidence: PMID 8521498, 11786541, 34620168

33. 15-dehydro-prostaglandin D2 reduction (MAR01336)
   15-dehydro-prostaglandin D2 + H+ + NADPH <=> NADP+ + prostaglandin D2  (cytosol)

34. 9-deoxy-delta12-PGD2 hydrolysis (MAR01383)
   9-deoxy-delta12-PGD2 + H2O <=> 2 H+ + prostaglandin D2  (cytosol)
   Evidence: PMID 9755286

35. prostaglandin D2 dehydration (prostaglandin J2) (MAR01333)
   prostaglandin D2 => H2O + prostaglandin J2  (endoplasmic reticulum)
   Evidence: PMID 6578214, 11786541

36. prostaglandin D2 dehydration (delta-12-prostaglandin J2) (MAR01335)
   prostaglandin D2 => delta-12-prostaglandin J2 + H2O  (endoplasmic reticulum)
   Evidence: PMID 6578214, 11786541

37. 13,14-dihydro-15-keto-PGD2 to 15-dehydro-prostaglandin D2 conversion (MAR01337)
   13,14-dihydro-15-keto-PGD2 <=> 15-dehydro-prostaglandin D2 + 2 H+  (cytosol)

38. 15-hydroxyprostaglandin dehydrogenase (15-oxo-prostaglandin E2-glyceryl ester) (MAR01344), EC 1.1.1.141
   15-oxo-prostaglandin E2-glyceryl ester + H+ + NADPH <=> NADP+ + prostaglandin-PGE2-glyceryl ester  (cytosol)
   Genes: HPGD

39. prostaglandin-PGB2-glyceryl ester hydrolysis (MAR01345)
   H2O + prostaglandin-PGB2-glyceryl ester <=> prostaglandin-PGE2-glyceryl ester  (cytosol)
   Evidence: PMID 11447235

40. phosphatidate phosphatase (1-lyso-2-arachidonoyl-phosphatidate) (MAR01352), EC 3.1.3.4
   1-lyso-2-arachidonoyl-phosphatidate + H2O <=> 2-arachidonoylglycerol + Pi  (cytosol)
   Genes: PLPP1 or LPIN2 or PLPPR2 or PLPPR4 or PLPPR3 or LPIN3 or LPIN1 or PLPP2 or PLPP5 or PLPP3 or PLPP4
   Evidence: PMID 11641243

41. prostaglandin-endoperoxide synthase (2-arachidonoylglycerol) (MAR01350), EC 1.14.99.1
   2-arachidonoylglycerol + O2 => 12-hydroperoxyeicosatetraenoate-glyceryl-ester  (cytosol)
   Genes: PTGS2 or PTGS1
   Evidence: PMID 12244105

42. 8-peroxy-(5Z,9E,11Z,14Z)... to 5,9-cyclo-6,8-cycloperoxy-12... conversion (MAR01356)
   8-peroxy-(5Z,9E,11Z,14Z)-eicosatetraenoate + ascorbate + O2 => 5,9-cyclo-6,8-cycloperoxy-12-hydroperoxy-(10E,14Z)-eicosadienoate + monodehydroascorbate  (cytosol)
   Evidence: PMID 2123555

43. 5,9-cyclo-6,8-cycloperoxy-12... to 5,9-cyclo-6,8,12-trihydroxy... conversion (MAR01357)
   5,9-cyclo-6,8-cycloperoxy-12-hydroperoxy-(10E,14Z)-eicosadienoate + 2 ascorbate => 5,9-cyclo-6,8,12-trihydroxy-(10E,14Z)-eicosadienoic acid + 2 dehydroascorbic acid + H2O  (cytosol)
   Evidence: PMID 2123555

44. 9-peroxy-(5Z,7E,11Z,14Z)... to 9,11-cycloperoxy-5-hydroperoxy... conversion (MAR01359)
   9-peroxy-(5Z,7E,11Z,14Z)-eicosatetraenoate + ascorbate + O2 => 9,11-cycloperoxy-5-hydroperoxy-(6E,14Z)-eicosadienoate + monodehydroascorbate  (cytosol)
   Evidence: PMID 2123555

45. 9,11-cycloperoxy-5-hydroperoxy... to 5,9,11-trihydroxyprosta... conversion (MAR01360)
   9,11-cycloperoxy-5-hydroperoxy-(6E,14Z)-eicosadienoate + 2 ascorbate => 5,9,11-trihydroxyprosta-(6E,14Z)-dien-1-oate + 2 dehydroascorbic acid + H2O  (cytosol)
   Evidence: PMID 2123555

46. 11-peroxy-(5Z,8Z,12E,14Z)... to 9,11-cycloperoxy-15... conversion (MAR01362)
   11-peroxy-(5Z,8Z,12E,14Z)-eicosatetraenoate + ascorbate + O2 => 9,11-cycloperoxy-15-hydroperoxy-(5Z,13E)-eicosadienoate + monodehydroascorbate  (cytosol)
   Evidence: PMID 2123555

47. 9,11,15-trihydroxyprosta-(5Z,13E)-dien-1-oate hydrolysis (MAR01363)
   9,11,15-trihydroxyprosta-(5Z,13E)-dien-1-oate + H2O <=> 9,11-cycloperoxy-15-hydroperoxy-(5Z,13E)-eicosadienoate + 4 H+  (cytosol)
   Evidence: PMID 2123555

48. 12-peroxy-(5Z,8Z,10E,14Z)... to 11,15-cyclo-12,14-cycloperoxy... conversion (MAR01365)
   12-peroxy-(5Z,8Z,10E,14Z)-eicosatetraenoate + ascorbate + O2 => 11,15-cyclo-12,14-cycloperoxy-8-hydroperoxy-(5Z,9E)-eicosadienoate + monodehydroascorbate  (cytosol)
   Evidence: PMID 2123555

49. 11,15-cyclo-12,14-cycloperoxy... to 11,15-cyclo-8,12,14-trihydroxy... conversion (MAR01366)
   11,15-cyclo-12,14-cycloperoxy-8-hydroperoxy-(5Z,9E)-eicosadienoate + 4 H+ <=> 11,15-cyclo-8,12,14-trihydroxy-(5Z,9E)-eicosadienoic acid + H2O  (cytosol)
   Evidence: PMID 2123555

50. glutathione transferase (GSH) (MAR01370), EC 2.5.1.18
   GSH + prostaglandin A2 <=> S-(PGA2)-glutathione  (cytosol)
   Genes: MGST1 or GSTO2 or GSTP1 or MGST2 or GSTZ1 or GSTT2B or GSTM1 or GSTM5 or GSTM3 or MGST3 or PTGES or GSTO1 or HPGDS or GSTM4 or GSTA4 or GSTA3 or GSTA5 or GSTK1 or GSTM2 or GSTA1 or GSTA2
   Evidence: PMID 9755286

51. 15-deoxy-delta-12,14-PGJ2 hydrolysis (MAR01374)
   15-deoxy-delta-12,14-PGJ2 + H2O <=> delta-12-prostaglandin J2  (cytosol)

52. 15-deoxy-prostaglandin J2 hydrolysis (MAR01376)
   15-deoxy-prostaglandin J2 + H2O <=> delta-12-prostaglandin J2  (cytosol)
   Evidence: PMID 11786541, 8521498, 11786541, 8521498

53. glutathione transferase (delta-12-prostaglandin J2) (MAR01379), EC 2.5.1.18
   delta-12-prostaglandin J2 + GSH <=> S-(9-deoxy-delta9,12-PGD2)-glutathione  (cytosol)
   Genes: MGST1 or GSTO2 or GSTP1 or MGST2 or GSTZ1 or GSTT2B or GSTM1 or GSTM5 or GSTM3 or MGST3 or PTGES or GSTO1 or HPGDS or GSTM4 or GSTA4 or GSTA3 or GSTA5 or GSTK1 or GSTM2 or GSTA1 or GSTA2
   Evidence: PMID 9755286

54. aldo-keto reductase (S-(9-deoxy-delta9,12-PGD2)-glutathione) (MAR01382), EC 1.1.1.188
   H+ + NADPH + S-(9-deoxy-delta9,12-PGD2)-glutathione <=> NADP+ + S-(11-OH-9-deoxy-delta9,12-PGD2)-glutathione  (cytosol)
   Genes: AKR1C3
   Evidence: PMID 9755286

55. glutathione transferase (9-deoxy-delta12-PGD2) (MAR01384), EC 2.5.1.18
   9-deoxy-delta12-PGD2 + GSH <=> S-(9-deoxy-delta12-PGD2)-glutathione  (cytosol)
   Genes: MGST1 or GSTO2 or GSTP1 or MGST2 or GSTZ1 or GSTT2B or GSTM1 or GSTM5 or GSTM3 or MGST3 or PTGES or GSTO1 or HPGDS or GSTM4 or GSTA4 or GSTA3 or GSTA5 or GSTK1 or GSTM2 or GSTA1 or GSTA2
   Evidence: PMID 9755286

56. aldo-keto reductase (S-(9-deoxy-delta12-PGD2)-glutathione) (MAR01387), EC 1.1.1.188
   H+ + NADPH + S-(9-deoxy-delta12-PGD2)-glutathione <=> NADP+ + S-(11-hydroxy-9-deoxy-delta12-PGD2)-glutathione  (cytosol)
   Genes: AKR1C3
   Evidence: PMID 9755286

57. arachidonate 15-lipoxygenase (dihomo-gamma-linolenate) (MAR01388), EC 1.13.11.33
   dihomo-gamma-linolenate + O2 => 15-HpETrE  (cytosol)
   Genes: ALOX15 or ALOX15B

58. 15(S)-HETrE hydrolysis (MAR01389)
   15(S)-HETrE + H2O <=> 15-HpETrE + 2 H+  (cytosol)
   Evidence: PMID 10617998, 1329675

59. prostaglandin-endoperoxide synthase (dihomo-gamma-linolenate) (MAR01390), EC 1.14.99.1
   dihomo-gamma-linolenate + 2 O2 => prostaglandin G1  (cytosol)
   Genes: PTGS2 or PTGS1
   Evidence: PMID 9115911, 9732298

60. prostaglandin-endoperoxide synthase (prostaglandin G1) (MAR01392), EC 1.14.99.1
   H+ + NADPH + prostaglandin G1 => H2O + NADP+ + prostaglandin H1  (cytosol)
   Genes: PTGS2 or PTGS1

61. prostaglandin-E synthase (prostaglandin E1) (MAR01394), EC 5.3.99.3
   prostaglandin E1 <=> prostaglandin H1  (cytosol)
   Genes: PTGES3 or PTGES2 or PTGES
   Evidence: PMID 9732298, 9115911

62. prostaglandin-endoperoxide synthase (dihomo-gamma-linolenate) (MAR01391), EC 1.14.99.1
   dihomo-gamma-linolenate + 2 O2 => prostaglandin G1  (endoplasmic reticulum)
   Genes: PTGS2 or PTGS1
   Evidence: PMID 9115911, 9732298

63. prostaglandin-endoperoxide synthase (prostaglandin G1) (MAR01393), EC 1.14.99.1
   H+ + NADPH + prostaglandin G1 => H2O + NADP+ + prostaglandin H1  (endoplasmic reticulum)
   Genes: PTGS2 or PTGS1

64. scavenger receptor class F (prostaglandin A1) (MAR01395), EC 4.2.1.-
   H2O + prostaglandin A1 <=> prostaglandin E1  (cytosol)
   Genes: SCARF2
   Evidence: PMID 234423

65. glutathione transferase (GSH) (MAR01398), EC 2.5.1.18
   GSH + prostaglandin A1 <=> S-(PGA1)-glutathione  (cytosol)
   Genes: MGST1 or GSTO2 or GSTP1 or MGST2 or GSTZ1 or GSTT2B or GSTM1 or GSTM5 or GSTM3 or MGST3 or PTGES or GSTO1 or HPGDS or GSTM4 or GSTA4 or GSTA3 or GSTA5 or GSTK1 or GSTM2 or GSTA1 or GSTA2
   Evidence: PMID 9755286

66. prostaglandin-A1 Delta-isomerase (prostaglandin A1) (MAR01401), EC 5.3.3.9
   prostaglandin A1 <=> prostaglandin C1  (cytosol)
   Evidence: PMID 234423

67. prostaglandin-A1 Delta-isomerase (prostaglandin B1) (MAR01402), EC 5.3.3.9
   prostaglandin B1 <=> prostaglandin C1  (cytosol)
   Evidence: PMID 234423